MetaCyc:selenate reduction in an organism or community that the file does not name
Subsystem of Model Exported from COBRA Toolbox (emilpaulitz/PCM), a genome-scale metabolic model of an organism or community that the file does not name. It holds 4 reactions and 4 genes.

1. ATP:selenate adenylyltransferase (R04929_EXP_1), EC 2.7.7.4
   Adenosine 5-triphosphate + H+, proton + Selenate + 0.413873 prot_Q43870 → Diphosphate, Pyrophosphate + Adenylyl selenate  (chloroplast)
   Genes: At1g19920
   KEGG R04929; MetaNetX MNXR188836
   Note: Imported from aragem model, gpr from Uniprot

2. ATP:selenate adenylyltransferase (R04929_EXP_2), EC 2.7.7.4
   Adenosine 5-triphosphate + H+, proton + Selenate + 0.39706 prot_Q9LIK9 → Diphosphate, Pyrophosphate + Adenylyl selenate  (chloroplast)
   Genes: At3g22890
   KEGG R04929; MetaNetX MNXR188836
   Note: Imported from aragem model, gpr from Uniprot

3. ATP:selenate adenylyltransferase (R04929_EXP_3), EC 2.7.7.4
   Adenosine 5-triphosphate + H+, proton + Selenate + 0.401466 prot_O23324 → Diphosphate, Pyrophosphate + Adenylyl selenate  (chloroplast)
   Genes: At4g14680
   KEGG R04929; MetaNetX MNXR188836
   Note: Imported from aragem model, gpr from Uniprot

4. ATP:selenate adenylyltransferase (R04929_EXP_4), EC 2.7.7.4
   Adenosine 5-triphosphate + H+, proton + Selenate + 0.402207 prot_Q9S7D8 → Diphosphate, Pyrophosphate + Adenylyl selenate  (chloroplast)
   Genes: At5g43780
   KEGG R04929; MetaNetX MNXR188836
   Note: Imported from aragem model, gpr from Uniprot

Genes: At1g19920, At3g22890, At4g14680, At5g43780